LPL_RA11 (Devlin-Moyer/macaw), a genome-scale metabolic model of Lactiplantibacillus plantarum WCFS1: subsystems with one or two reactions (part 3 of 4)

- isopentenyl diphosphate + (2E,6E)-farnesyl diphosphate -> geranylgeranyl diphosphate + diphosphate in the system. geranylgeranyl diohosphate synthase;geranylgeranyl diphosphate synthase;farnesyltranstransferase;geranylgeranyl pyrophosphate synthase;omega,E,E,E-geranyl-geranyl diphosphate synthase;fusicoccadiene synthase (EC 2.5.1.29), encoded by lp_1602.
Subsystem: geranylgeranyl diphosphate biosynthesis

- isopentenyl diphosphate + (2E,6E)-farnesyl diphosphate -> geranylgeranyl diphosphate + diphosphate in the system. geranylgeranyl diohosphate synthase;geranylgeranyl diphosphate synthase;farnesyltranstransferase;geranylgeranyl pyrophosphate synthase;omega,E,E,E-geranyl-geranyl diphosphate synthase;fusicoccadiene synthase (EC 2.5.1.29), encoded by lp_1602.
Subsystem: plaunotol biosynthesis

- 4-amino-2-methyl-5-(diphosphomethyl)pyrimidine + 2-(2-carboxy-4-methylthiazol-5-yl)ethyl phosphate + 2 H+ -> CO2 + diphosphate + thiamine phosphate in the system. thiamine phosphate synthase;thiamine-phosphate diphosphorylase (EC 2.5.1.3), encoded by lp_0115.
- ATP + thiamine -> AMP + H+ + thiamine diphosphate in the system. thiamine pyrophosphokinase (EC 2.7.6.2), encoded by lp_1622.
Subsystem: thiamine diphosphate biosynthesis III (Staphylococcus)

- 4-amino-2-methyl-5-(diphosphomethyl)pyrimidine + 2-(2-carboxy-4-methylthiazol-5-yl)ethyl phosphate + 2 H+ -> CO2 + diphosphate + thiamine phosphate in the system. thiamine phosphate synthase;thiamine-phosphate diphosphorylase (EC 2.5.1.3), encoded by lp_0115.
Subsystem: thiamine diphosphate biosynthesis II (Bacillus)

- (R)-3-Hydroxydecanoyl-[acyl-carrier protein] -> O-(S-2E-decenoylpantetheine-4'-phosphoryl)-L-serine residue + H2O in the system. (R)-3-hydroxydecanoyl-[acp] dehydratase;(3R)-3-hydroxydecanoyl-[acp] dehydratase;(3R)-3-hydroxydecanoyl-[acyl-carrier protein] dehydratase;3-hydroxydecanoyl-[acyl-carrier-protein] dehydratase;(R)3-hydroxydecenoyl-[acp]-[acyl-carrier protein]hydro-lyase (trans-Delta2-decenoyl-[acyl-carrier-protein]-forming);3-hydroxydecanoyl-[acp] dehydrase (EC 2.3.1.86, 2.3.1.85, 4.2.1.59), encoded by lp_1670.
Subsystem: palmitate biosynthesis I (animals and fungi)

- benzyl alcohol + NAD+ <-> benzaldehyde + NADH + H+ in the system. benzyl alcohol dehydrogenase (EC 1.1.1.90), encoded by lp_3054.
Subsystem: salicin biosynthesis

- benzyl alcohol + NAD+ <-> benzaldehyde + NADH + H+ in the system. benzyl alcohol dehydrogenase (EC 1.1.1.90), encoded by lp_3054.
Subsystem: salicortin biosynthesis

- benzyl alcohol + NAD+ <-> benzaldehyde + NADH + H+ in the system. benzyl alcohol dehydrogenase (EC 1.1.1.90), encoded by lp_3054.
Subsystem: toluene degradation to benzoate

- acetoacetyl-CoA + acetyl-CoA + H2O <-> (S)-3-hydroxy-3-methylglutaryl-CoA + coenzyme A + H+ in the system. hydroxymethylglutaryl-CoA synthase;hydroxymethyl glutaryl-CoA synthase;hydroxymethylglutaryl CoA synthase (EC 2.3.3.10), encoded by lp_2067.
Subsystem: ferrichrome A biosynthesis

- O-phospho-L-homoserine + H2O -> phosphate + L-threonine in the system. threonine synthase (EC 4.2.3.1), encoded by lp_2758.
Subsystem: L-threonine biosynthesis

- N-acetyl-D-mannosamine 6-phosphate <-> N-Acetyl-D-glucosamine 6-phosphate in the system. N-acetylmannosamine-6-phosphate 2-epimerase (EC 5.1.3.9), encoded by lp_3571.
- Neu5Ac <-> N-Acetyl-D-mannosamine + pyruvate in the system. N-acetylneuraminate lyase (EC 4.1.3.3), encoded by lp_3568.
Subsystem: N-acetylneuraminate and N-acetylmannosamine degradation I

- undecaprenyldiphospho-N-acetylmuramoyl-L-alanyl-gamma-D-glutamyl-meso-2,6-diaminopimeloyl-D-alanyl-D-alanine + UDP-N-acetyl-alpha-D-glucosamine <-> ditrans,octacis-undecaprenyldiphospho-N-acetyl-(N-acetylglucosaminyl)muramoyl-L-alanyl-gamma-D-glutamyl-meso-2,6-diaminopimeloyl-D-alanyl-D-alanine + H+ + UDP in the system. N-acetylglucosaminyl transferase (EC 2.4.1.227), encoded by lp_2196.
Subsystem: peptidoglycan biosynthesis I (meso-diaminopimelate containing)

- beta-D-ribopyranose <-> beta-D-ribofuranose in the system. D-ribose pyranase (EC 5.4.99.62), encoded by lp_3659.
- ATP + alpha-D-ribofuranose -> ADP + alpha-D-ribose 5-phosphate + H+ in the system. ribokinase (EC 2.7.1.15), encoded by lp_0500 or lp_2251 or lp_3660.
Subsystem: ribose degradation

- ATP + L-aspartate + L-citrulline -> AMP + L-arginino-succinate + diphosphate + H+ in the system. argininosuccinate synthase;arginosuccinate synthetase (EC 6.3.4.5), encoded by lp_0775.
- L-arginino-succinate <-> L-arginine + fumarate in the system. argininosuccinate lyase;argininosuccinase (EC 4.3.2.1), encoded by lp_0776.
Subsystem: nitric oxide biosynthesis II (mammals)

- D-sorbitol 6-phosphate + NAD+ <-> 6-O-phosphonato-D-fructose + NADH + H+ in the system. sorbitol-6-phosphate 2-dehydrogenase (EC 1.1.1.140), encoded by lp_3623 or lp_3657.
Subsystem: D-sorbitol degradation II

- D-sorbitol 6-phosphate + NAD+ <-> 6-O-phosphonato-D-fructose + NADH + H+ in the system. sorbitol-6-phosphate 2-dehydrogenase (EC 1.1.1.140), encoded by lp_3623 or lp_3657.
Subsystem: L-sorbose degradation

- 2-Oxo-carboxylates + L-methionine -> Amino-Acids-20 + 4-(methylthio)-2-oxobutanoate in the system. methionine-glutamine aminotransferase;methionine-oxo-acid transaminase;methionine transaminase (EC 2.6.1.88), encoded by lp_0339.
- 5-(methylthio)-2-oxopentanoate + Amino-Acids-20 <-> 2-Oxo-carboxylates + L-homomethionine in the system. 2-oxo-5-methylthiopentanoate aminotransferase, encoded by lp_2390.
Subsystem: L-homomethionine biosynthesis

- 2-Oxo-carboxylates + L-methionine -> Amino-Acids-20 + 4-(methylthio)-2-oxobutanoate in the system. methionine-glutamine aminotransferase;methionine-oxo-acid transaminase;methionine transaminase (EC 2.6.1.88), encoded by lp_0339.
Subsystem: ethylene biosynthesis III (microbes)

- 2-Oxo-carboxylates + L-methionine -> Amino-Acids-20 + 4-(methylthio)-2-oxobutanoate in the system. methionine-glutamine aminotransferase;methionine-oxo-acid transaminase;methionine transaminase (EC 2.6.1.88), encoded by lp_0339.
Subsystem: dimethylsulfoniopropanoate biosynthesis III (algae)

- S-methyl-L-methionine + L-homocysteine -> 2 L-methionine + H+ in the system. homocysteine S-methyltransferase;S-methylmethionine homocysteine methyltransferase;S-methylmethionine:homocysteine S-methyltransferase (EC 2.1.1.10), encoded by lp_1298.
Subsystem: L-methionine salvage from L-homocysteine

- S-methyl-L-methionine + L-homocysteine -> 2 L-methionine + H+ in the system. homocysteine S-methyltransferase;S-methylmethionine homocysteine methyltransferase;S-methylmethionine:homocysteine S-methyltransferase (EC 2.1.1.10), encoded by lp_1298.
Subsystem: S-methyl-L-methionine cycle

- 4 ATP + (3R)-3-amino-4-phenylbutan-2-one-[NRPS-pcp] + L-ornithine + L-leucine + L-proline + L-valine -> 4 AMP + 5-amino-2-(2-{[1-(2-amino-3-phenylpropanoyl)pyrrolidin-2-yl]formamido}-3-methylbutanamido)-N-(5-methyl-2-oxohexan-3-yl)pentanamide-[acp] + 4 diphosphate + 4 H+ in the system. D-phenylalanyl-L-prolyl-L-valyl-L-ornithyl-L-leucyl-[NRPS-pcp] synthetase, encoded by lp_0578.
- 2 5-amino-2-(2-{[1-(2-amino-3-phenylpropanoyl)pyrrolidin-2-yl]formamido}-3-methylbutanamido)-N-(5-methyl-2-oxohexan-3-yl)pentanamide-[acp] -> gramicidin S + 2 ACP + 2 H+ in the system. gramicidin S synthase, encoded by lp_0578.
Subsystem: gramicidin S biosynthesis

- dimethylallyl diphosphate + isopentenyl diphosphate <-> geranyl diphosphate + diphosphate in the system. dimethylallyltranstransferase;geranyl diphosphate synthase;geranylpyrophosphate synthase;geranyl pyrophosphate synthase;dimethylallyltransferase (EC 2.5.1.1), encoded by lp_1602.
Subsystem: (3R)-linalool biosynthesis

- dimethylallyl diphosphate + isopentenyl diphosphate <-> geranyl diphosphate + diphosphate in the system. dimethylallyltranstransferase;geranyl diphosphate synthase;geranylpyrophosphate synthase;geranyl pyrophosphate synthase;dimethylallyltransferase (EC 2.5.1.1), encoded by lp_1602.
Subsystem: viridicatumtoxin biosynthesis

- dimethylallyl diphosphate + isopentenyl diphosphate <-> geranyl diphosphate + diphosphate in the system. dimethylallyltranstransferase;geranyl diphosphate synthase;geranylpyrophosphate synthase;geranyl pyrophosphate synthase;dimethylallyltransferase (EC 2.5.1.1), encoded by lp_1602.
Subsystem: ipsdienol biosynthesis

- dimethylallyl diphosphate + isopentenyl diphosphate <-> geranyl diphosphate + diphosphate in the system. dimethylallyltranstransferase;geranyl diphosphate synthase;geranylpyrophosphate synthase;geranyl pyrophosphate synthase;dimethylallyltransferase (EC 2.5.1.1), encoded by lp_1602.
Subsystem: linalool biosynthesis I

- dimethylallyl diphosphate + isopentenyl diphosphate <-> geranyl diphosphate + diphosphate in the system. dimethylallyltranstransferase;geranyl diphosphate synthase;geranylpyrophosphate synthase;geranyl pyrophosphate synthase;dimethylallyltransferase (EC 2.5.1.1), encoded by lp_1602.
Subsystem: (3S)-linalool biosynthesis

- dimethylallyl diphosphate + isopentenyl diphosphate <-> geranyl diphosphate + diphosphate in the system. dimethylallyltranstransferase;geranyl diphosphate synthase;geranylpyrophosphate synthase;geranyl pyrophosphate synthase;dimethylallyltransferase (EC 2.5.1.1), encoded by lp_1602.
Subsystem: geranyl diphosphate biosynthesis

- 2-phospho-D-glycerate <-> phosphoenolpyruvate + H2O in the system. enolase;phosphoglycerate enolase;phosphopyruvate hydratase (EC 4.2.1.11), encoded by lp_0792 or lp_1920.
- ADP + phosphoenolpyruvate + H+ -> ATP + pyruvate in the system. pyruvate kinase (EC 2.7.1.40), encoded by lp_1897.
Subsystem: photosynthetic 3-hydroxybutanoate biosynthesis (engineered)

- 2-phospho-D-glycerate <-> phosphoenolpyruvate + H2O in the system. enolase;phosphoglycerate enolase;phosphopyruvate hydratase (EC 4.2.1.11), encoded by lp_0792 or lp_1920.
Subsystem: ethylene biosynthesis V (engineered)

- melibiose + H2O -> Galactose + D-Glucose in the system. alpha-galactosidase;melibiose alpha-galactosidase (EC 3.2.1.22), encoded by lp_3485. PMID 5418105, 976079.
Subsystem: melibiose degradation

- N-acetyl-L-glutamate 5-semialdehyde + NADP+ + phosphate <-> N-acetylglutamyl-phosphate + NADPH + H+ in the system. N-acetylglutamylphosphate reductase;N-acetyl-gamma-glutamyl-phosphate reductase (EC 1.2.1.38), encoded by lp_0528.
- N-acetyl-L-glutamate + ATP <-> ADP + N-acetylglutamyl-phosphate in the system. acetylglutamate kinase (EC 2.7.2.8), encoded by lp_0530.
Subsystem: L-ornithine biosynthesis I

- acetaldehyde + H+ + pyruvate -> ACTN + CO2 in the system. pyruvate decarboxylase;acetoin synthesis, encoded by lp_0849 or lp_0852 or lp_2629 or lp_3587 or lp_3589. PMID 8424670.
Subsystem: pyruvate fermentation to acetoin III

- 4-methylbenzyl alcohol + NAD+ -> 4-methylbenzaldehyde + NADH + H+ in the system. 4-methylbenzyl alcohol dehydrogenase (EC 1.1.1.90), encoded by lp_3054.
Subsystem: p-xylene degradation to p-toluate

- 4-(beta-D-ribofuranosyl)-N-succinylaminobenzene 5'-phosphate -> 4-(beta-D-ribofuranosyl)aminobenzene-5'-phosphate + fumarate in the system. 4-(beta-D-ribofuranosyl)-N-succinylaminobenzene 5'-phosphate lyase, encoded by lp_3269.
Subsystem: tetrahydromethanopterin biosynthesis

- NADH + H+ + Trans-D3-cis-D7-tetradecenoyl-ACPs -> Cis-Delta7-tetradecenoyl-ACPs + NAD+ in the system. cis-Delta7-tetradecenoyl-[acp]:NAD+ oxidoreductase (EC 1.3.1.9), encoded by lp_1681.
- NADH + H+ + O-[S-(2E,9Z-hexadecadienoylpantetheine)-4'-phosphoryl]-L-serine residue -> NAD+ + O-(S-9Z-hexadecenoylpantetheine-4'-phosphoryl)-L-serine residue in the system. palmitoleoyl-[acp]:NAD+ oxidoreductase (EC 1.3.1.9), encoded by lp_1681.
Subsystem: palmitoleate biosynthesis I (from (5Z)-dodec-5-enoate)

- beta-L-lyxopyranose <-> L-xylulose in the system. L-lyxose isomerase, encoded by lp_3593.
- L-ribulose 5-phosphate <-> D-xylulose 5-phosphate in the system. L-ribulose-5-phosphate 4-epimerase (EC 5.1.3.4), encoded by lp_3555.
Subsystem: L-lyxose degradation

- Acyl carrier protein + malonyl-CoA -> coenzyme A + Malonyl-acyl-carrierprotein- in the system. malonyl CoA-acyl carrier protein transacylase;malonyl-CoA-ACP transacylase;malonyl-CoA:ACP transacylase;[acyl-carrier protein] S-malonyltransferase;[acp] S-malonyltransferase;malonyl CoA-acyl carrier protein transacylase, mitochondrial;malonyl-CoA:[acyl-carrier protein] S-malonyltransferase;[acyl-carrier-protein] S-malonyltransferase (EC 2.3.1.86, 2.3.1.85, 2.3.1.39), encoded by lp_1673.
Subsystem: octanoyl-[acyl-carrier protein] biosynthesis (mitochondria, yeast)

- Acyl carrier protein + malonyl-CoA -> coenzyme A + Malonyl-acyl-carrierprotein- in the system. malonyl CoA-acyl carrier protein transacylase;malonyl-CoA-ACP transacylase;malonyl-CoA:ACP transacylase;[acyl-carrier protein] S-malonyltransferase;[acp] S-malonyltransferase;malonyl CoA-acyl carrier protein transacylase, mitochondrial;malonyl-CoA:[acyl-carrier protein] S-malonyltransferase;[acyl-carrier-protein] S-malonyltransferase (EC 2.3.1.86, 2.3.1.85, 2.3.1.39), encoded by lp_1673.
Subsystem: fatty acid biosynthesis (plant mitochondria)

- NAD+ + Pyruvate-dehydrogenase-dihydrolipoate -> NADH + H+ + Pyruvate-dehydrogenase-lipoate in the system. dihydrolipoamide dehydrogenase;lipoate acetyltransferase N6-(dihydrolipoyl)lysine:NAD+ oxidoreductase;dihydrolipoyl dehydrogenase (EC 1.8.1.4), encoded by lp_1253 or lp_1822 or lp_2151 or lp_3267. PMID 13767908, 13471525, 16746974, 10966480.
Subsystem: pyruvate decarboxylation to acetyl CoA

- ATP + D-Glucose -> ADP + D-glucose-6-phosphate + H+ in the system. alpha-D-glucopyranose 6-kinase;ATP:D-glucose 6-phosphotransferase;glucokinase;hexokinase (EC 2.7.1.1, 2.7.1.2), encoded by lp_1573.
Subsystem: trehalose degradation II (trehalase)

- ATP + D-Glucose -> ADP + D-glucose-6-phosphate + H+ in the system. alpha-D-glucopyranose 6-kinase;ATP:D-glucose 6-phosphotransferase;glucokinase;hexokinase (EC 2.7.1.1, 2.7.1.2), encoded by lp_1573.
- beta-D-glucopyranose 1-phosphate <-> beta-D-glucose 6-phosphate in the system. beta-phosphoglucomutase (EC 5.4.2.6), encoded by lp_0027 or lp_0066.
Subsystem: trehalose degradation IV

- UDP-alpha-D-glucose <-> UDP-alpha-D-galactose in the system. UDP-glucose 4-epimerase;UDP-glucose-4-epimerase;UDP-galactose 4-epimerase;UDP-D-glucose/UDP-D-galactose 4-epimerase (EC 5.1.3.2), encoded by lp_0709 or lp_3481.
Subsystem: colanic acid building blocks biosynthesis

- UDP-alpha-D-glucose <-> UDP-alpha-D-galactose in the system. UDP-glucose 4-epimerase;UDP-glucose-4-epimerase;UDP-galactose 4-epimerase;UDP-D-glucose/UDP-D-galactose 4-epimerase (EC 5.1.3.2), encoded by lp_0709 or lp_3481.
- alpha-D-galactose + ATP <-> ADP + alpha-D-galactose 1-phosphate + H+ in the system. galactokinase (EC 2.7.1.6), encoded by lp_3482.
Subsystem: D-galactose detoxification

- UDP-alpha-D-glucose <-> UDP-alpha-D-galactose in the system. UDP-glucose 4-epimerase;UDP-glucose-4-epimerase;UDP-galactose 4-epimerase;UDP-D-glucose/UDP-D-galactose 4-epimerase (EC 5.1.3.2), encoded by lp_0709 or lp_3481.
Subsystem: UDP-alpha-D-galactose biosynthesis

- ATP + D-xylulose -> ADP + H+ + D-xylulose 5-phosphate in the system. D-xylulokinase;D-xylulose kinase;D-xyulokinase (EC 2.7.1.17), encoded by lp_1250.
Subsystem: xylose degradation I

- ATP + D-xylulose -> ADP + H+ + D-xylulose 5-phosphate in the system. D-xylulokinase;D-xylulose kinase;D-xyulokinase (EC 2.7.1.17), encoded by lp_1250.
Subsystem: xylitol degradation

- ATP + D-xylulose -> ADP + H+ + D-xylulose 5-phosphate in the system. D-xylulokinase;D-xylulose kinase;D-xyulokinase (EC 2.7.1.17), encoded by lp_1250.
Subsystem: D-arabitol degradation

- L-cysteinyl-glycine + H2O -> L-cysteine + glycine in the system. cysteinylglycine dipeptidase;Cys-Gly metallodipeptidase (EC 3.4.13.18), encoded by lp_0937.
Subsystem: glutathione degradation (DUG pathway - yeast)

- L-cysteinyl-glycine + H2O -> L-cysteine + glycine in the system. cysteinylglycine dipeptidase;Cys-Gly metallodipeptidase (EC 3.4.13.18), encoded by lp_0937.
Subsystem: gamma-glutamyl cycle

- 5-10-METHENYL-THF-GLU-N + H2O <-> FORMYL-THF-GLU-N + H+ in the system. 5,10-methenyl-tetrahydropteroyl-[gamma-Glu] 5-hydrolase (decyclizing);methenyl tetrahydrofolate cyclohydrolase;5,10-methenyltetrahydrofolate 5-hydrolase (decyclizing);methenyltetrahydrofolate cyclohydrolase (EC 3.5.4.9), encoded by lp_1599.
- N1-(5-phospho-beta-D-ribosyl)glycinamide + FORMYL-THF-GLU-N <-> N2-formyl-N1-(5-phospho-beta-D-ribosyl)glycinamide + H+ + H4PteGlun in the system. phosphoribosylglycinamide formyltransferase (EC 2.1.2.2), encoded by lp_2721.
Subsystem: tetrahydrofolate salvage from 5,10-methenyltetrahydrofolate

- 5-10-METHENYL-THF-GLU-N + H2O <-> FORMYL-THF-GLU-N + H+ in the system. 5,10-methenyl-tetrahydropteroyl-[gamma-Glu] 5-hydrolase (decyclizing);methenyl tetrahydrofolate cyclohydrolase;5,10-methenyltetrahydrofolate 5-hydrolase (decyclizing);methenyltetrahydrofolate cyclohydrolase (EC 3.5.4.9), encoded by lp_1599.
- acetate + ATP <-> acetyl phosphate + ADP in the system. acetate kinase (EC 2.7.2.1), encoded by lp_0210 or lp_0310 or lp_2242.
Subsystem: purine nucleobases degradation I (anaerobic)

- 5-10-METHENYL-THF-GLU-N + H2O <-> FORMYL-THF-GLU-N + H+ in the system. 5,10-methenyl-tetrahydropteroyl-[gamma-Glu] 5-hydrolase (decyclizing);methenyl tetrahydrofolate cyclohydrolase;5,10-methenyltetrahydrofolate 5-hydrolase (decyclizing);methenyltetrahydrofolate cyclohydrolase (EC 3.5.4.9), encoded by lp_1599.
Subsystem: L-histidine degradation III

- acetyl-CoA + a [BCCP dimer]-N6-carboxybiotinyl-L-lysine -> malonyl-CoA + a [BCCP dimer]-N6-biotinyl-L-lysine in the system. acetyl/propionyl-coa carboxylase alpha chain;acetyl-CoA carboxylase;acetyl CoA carboxytransferase;acetyl-CoA carboxyltransferase;Biotin carboxylase;acetyl-CoA carboxytransferase, encoded by lp_0591 or lp_0592 or lp_1679 or lp_1680.
Subsystem: candicidin biosynthesis

- acetyl-CoA + a [BCCP dimer]-N6-carboxybiotinyl-L-lysine -> malonyl-CoA + a [BCCP dimer]-N6-biotinyl-L-lysine in the system. acetyl/propionyl-coa carboxylase alpha chain;acetyl-CoA carboxylase;acetyl CoA carboxytransferase;acetyl-CoA carboxyltransferase;Biotin carboxylase;acetyl-CoA carboxytransferase, encoded by lp_0591 or lp_0592 or lp_1679 or lp_1680.
- ATP + hydrogencarbonate + a [BCCP dimer]-N6-biotinyl-L-lysine -> ADP + H+ + phosphate + a [BCCP dimer]-N6-carboxybiotinyl-L-lysine in the system. biotin carboxylase;Biotin carboxylase (EC 6.3.4.14), encoded by lp_1678.
Subsystem: glyoxylate assimilation

- acetyl-CoA + a [BCCP dimer]-N6-carboxybiotinyl-L-lysine -> malonyl-CoA + a [BCCP dimer]-N6-biotinyl-L-lysine in the system. acetyl/propionyl-coa carboxylase alpha chain;acetyl-CoA carboxylase;acetyl CoA carboxytransferase;acetyl-CoA carboxyltransferase;Biotin carboxylase;acetyl-CoA carboxytransferase, encoded by lp_0591 or lp_0592 or lp_1679 or lp_1680.
- ATP + hydrogencarbonate + a [BCCP dimer]-N6-biotinyl-L-lysine -> ADP + H+ + phosphate + a [BCCP dimer]-N6-carboxybiotinyl-L-lysine in the system. biotin carboxylase;Biotin carboxylase (EC 6.3.4.14), encoded by lp_1678.
Subsystem: 3-hydroxypropanoate cycle

- ATP + L-glutamate + GLT-tRNAs -> AMP + Charged-GLT-tRNAs + diphosphate in the system. glutamyl-tRNAGlu synthetase;glutamatemdashtRNA ligase (EC 6.1.1.17), encoded by lp_0609.
Subsystem: tetrapyrrole biosynthesis I (from glutamate)

- ATP + L-glutamate -> ADP + gamma-L-glutamyl 5-phosphate in the system. glutamate 5-kinase;gamma-glutamyl kinase (EC 2.7.2.11), encoded by lp_0016.
- gamma-L-glutamyl 5-phosphate + NADPH + H+ -> L-glutamate-5-semialdehyde + NADP+ + phosphate in the system. glutamate-5-semialdehyde dehydrogenase;gamma-glutamyl phosphate reductase (EC 1.2.1.41), encoded by lp_0017.
Subsystem: L-Ndelta-acetylornithine biosynthesis

- ATP + L-glutamate -> ADP + gamma-L-glutamyl 5-phosphate in the system. glutamate 5-kinase;gamma-glutamyl kinase (EC 2.7.2.11), encoded by lp_0016.
- gamma-L-glutamyl 5-phosphate + NADPH + H+ -> L-glutamate-5-semialdehyde + NADP+ + phosphate in the system. glutamate-5-semialdehyde dehydrogenase;gamma-glutamyl phosphate reductase (EC 1.2.1.41), encoded by lp_0017.
Subsystem: L-ornithine biosynthesis II

- Enoylglutaryl-ACP-methyl-esters + NADH + H+ -> Glutaryl-ACP-methyl-esters + NAD+ in the system. enoylglutaryl-[acp] methyl ester reductase (EC 1.3.1.9), encoded by lp_1681.
- Enoylpimeloyl-ACP-methyl-esters + NADH + H+ -> NAD+ + O-[S-(6-methoxycarbonylhexanoyl)pantetheine-4'-phosphoryl]-L-serine(1-) residue in the system. enoylpimeloyl-[acp] methyl ester reductase (EC 1.3.1.9), encoded by lp_1681.
Subsystem: 8-amino-7-oxononanoate biosynthesis I

- S-adenosyl-L-homocysteine + H2O -> adenine + S-ribosyl-L-homocysteine in the system. S-adenosylhomocysteine nucleosidase (EC 3.2.2.9), encoded by lp_2181.
- S-ribosyl-L-homocysteine -> autoinducer 2 + L-homocysteine in the system. S-ribosylhomocysteine lyase (EC 4.4.1.21), encoded by lp_0774.
Subsystem: autoinducer AI-2 biosynthesis II (Vibrio)

- S-adenosyl-L-homocysteine + H2O -> adenine + S-ribosyl-L-homocysteine in the system. S-adenosylhomocysteine nucleosidase (EC 3.2.2.9), encoded by lp_2181.
- S-ribosyl-L-homocysteine -> autoinducer 2 + L-homocysteine in the system. S-ribosylhomocysteine lyase (EC 4.4.1.21), encoded by lp_0774.
Subsystem: autoinducer AI-2 biosynthesis I

- D-glucose-6-phosphate + NADP+ -> 6-phospho D-glucono-1,5-lactone + NADPH + H+ in the system. glucose-6-phosphate dehydrogenase;glucose-6-phosphate 1-dehydrogenase;NADP+-dependent glucose-6-phosphate dehydrogenase (EC 1.1.1.49), encoded by lp_2681.
Subsystem: NAD/NADP-NADH/NADPH cytosolic interconversion (yeast)

- D-glucose-6-phosphate + NADP+ -> 6-phospho D-glucono-1,5-lactone + NADPH + H+ in the system. glucose-6-phosphate dehydrogenase;glucose-6-phosphate 1-dehydrogenase;NADP+-dependent glucose-6-phosphate dehydrogenase (EC 1.1.1.49), encoded by lp_2681.
- 6-phospho D-glucono-1,5-lactone + H2O -> D-gluconate 6-phosphate + H+ in the system. 6-phosphogluconolactonase (EC 3.1.1.31), encoded by lp_2219.
Subsystem: superpathway of glycolysis and Entner-Doudoroff

- ATP + (R)-pantothenate -> (R)-4'-phosphopantothenate + ADP + H+ in the system. pantothenate kinase (EC 2.7.1.33), encoded by lp_0913.
Subsystem: superpathway of coenzyme A biosynthesis III (mammals)

- ATP + (R)-pantothenate -> (R)-4'-phosphopantothenate + ADP + H+ in the system. pantothenate kinase (EC 2.7.1.33), encoded by lp_0913.
Subsystem: phosphopantothenate biosynthesis I

- ATP + (R)-pantothenate -> (R)-4'-phosphopantothenate + ADP + H+ in the system. pantothenate kinase (EC 2.7.1.33), encoded by lp_0913.
Subsystem: phosphopantothenate biosynthesis II

- citrate + CITRATE-LYASE + H+ -> acetate + Citrate-Lyase-Citryl-Form in the system. citrate CoA-transferase;citrate-ACP transferase (EC 2.8.3.10), encoded by lp_1109.
Subsystem: citrate degradation

- 1D-myo-inositol 1-monophosphate + H2O -> myo-inositol + phosphate in the system. inositol-1-phosphate monophosphatase;myo-inositol 1-phosphate monophosphatase;inositol-phosphate phosphatase;myo-inositol-1-phosphate monophosphatase;inositol-1(or 4)-monophosphatase (EC 3.1.3.25), encoded by lp_2147.
Subsystem: phytate degradation I

- di-trans,octa-cis-undecaprenyl phosphate + UDP-N-acetyl-alpha-D-glucosamine -> N-acetyl-alpha-D-glucosaminyldiphospho-ditrans,octacis-undecaprenol + UMP in the system. UDP-N-acetylglucosaminemdashundecaprenyl-phosphate N-acetylglucosaminephosphotransferase;undecaprenyl-phosphate N-acetylglucosaminyl 1-phosphate transferase (EC 2.7.8.33), encoded by lp_0730.
Subsystem: beta-D-galactosaminyl-(1rarr3)-N-acetyl-alpha-D-galactosamine biosynthesis

- di-trans,octa-cis-undecaprenyl phosphate + UDP-N-acetyl-alpha-D-glucosamine -> N-acetyl-alpha-D-glucosaminyldiphospho-ditrans,octacis-undecaprenol + UMP in the system. UDP-N-acetylglucosaminemdashundecaprenyl-phosphate N-acetylglucosaminephosphotransferase;undecaprenyl-phosphate N-acetylglucosaminyl 1-phosphate transferase (EC 2.7.8.33), encoded by lp_0730.
Subsystem: Escherichia coli serotype O86 O-antigen biosynthesis

- di-trans,octa-cis-undecaprenyl phosphate + UDP-N-acetyl-alpha-D-glucosamine -> N-acetyl-alpha-D-glucosaminyldiphospho-ditrans,octacis-undecaprenol + UMP in the system. UDP-N-acetylglucosaminemdashundecaprenyl-phosphate N-acetylglucosaminephosphotransferase;undecaprenyl-phosphate N-acetylglucosaminyl 1-phosphate transferase (EC 2.7.8.33), encoded by lp_0730.
Subsystem: enterobacterial common antigen biosynthesis

- H+ + 2 pyruvate -> (S)-2-acetolactate + CO2 in the system. alpha-acetolactate synthase;(S)-2-acetolactate synthase;pyruvate:pyruvate acetaldehydetransferase (decarboxylating) (EC 2.2.1.6), encoded by lp_1005.
Subsystem: L-valine biosynthesis

- H+ + 2 pyruvate -> (S)-2-acetolactate + CO2 in the system. alpha-acetolactate synthase;(S)-2-acetolactate synthase;pyruvate:pyruvate acetaldehydetransferase (decarboxylating) (EC 2.2.1.6), encoded by lp_1005.
Subsystem: pyruvate fermentation to isobutanol (engineered)

- H+ + 2 pyruvate -> (S)-2-acetolactate + CO2 in the system. alpha-acetolactate synthase;(S)-2-acetolactate synthase;pyruvate:pyruvate acetaldehydetransferase (decarboxylating) (EC 2.2.1.6), encoded by lp_1005.
Subsystem: pyruvate fermentation to (S)-acetoin

- H+ + 2 pyruvate -> (S)-2-acetolactate + CO2 in the system. alpha-acetolactate synthase;(S)-2-acetolactate synthase;pyruvate:pyruvate acetaldehydetransferase (decarboxylating) (EC 2.2.1.6), encoded by lp_1005.
Subsystem: pyruvate fermentation to (R)-acetoin I

- 5-carboxyvanillate + H+ -> CO2 + vanillate in the system. 5-carboxyvanillate decarboxylase, encoded by lp_3427. PMID 12200294.
Subsystem: 5,5'-dehydrodivanillate degradation

- dTDP-4-dehydro-beta-L-rhamnose + NADH + H+ -> dTDP-L-pneumose + NAD+ in the system. dTDP-6-deoxy-L-talose 4-dehydrogenase (EC 1.1.1.339), encoded by lp_1190.
Subsystem: superpathway of dTDP-glucose-derived O-antigen building blocks biosynthesis

- ammonium + ATP + ditrans,octacis-undecaprenyldiphospho-N-acetyl-(N-acetylglucosaminyl)muramoyl-L-alanyl-gamma-D-isoglutaminyl-N-(beta-D-asparatyl)-L-lysyl-D-alanyl-D-alanine -> AMP + ditrans,octacis-undecaprenyldiphospho-N-acetyl-(N-acetylglucosaminyl)muramoyl-L-alanyl-gamma-D-isoglutaminyl-N-(beta-D-asparaginyl)-L-lysyl-D-alanyl-D-alanine + diphosphate + H+ in the system. asparagine synthase, encoded by lp_0980 or lp_3085.
Subsystem: peptidoglycan cross-bridge biosynthesis II (E. faecium)

- (+)-7-epi-12-hydroxyjasmonoyl-L-isoleucine + H2O -> cis-tuberonic acid + L-isoleucine in the system. jasmonoyl-L-isoleucine hydrolase;12-hydroxyjasmonoyl-L-isoleucine hydrolase (EC 3.5.1.127), encoded by lp_1086 or lp_1664 or lp_2263 or lp_3044.
Subsystem: jasmonoyl-L-isoleucine inactivation

- 2-Me-Branched-234-Sat-FALD + NAD+ + H2O -> 2-Me-Branched-234-Sat-FA + NADH + 2 H+ in the system. 2-methyl branched fatty aldehyde dehydrogenase (EC 1.2.1.3), encoded by lp_0047.
Subsystem: fatty acid alpha-oxidation II

- glycocholate + H2O -> cholate + glycine in the system. glycocholate hydrolase (EC 3.5.1.24), encoded by lp_0067 or lp_2572 or lp_3362 or lp_3536.
Subsystem: bile acids degradation

- glycocholate + H2O -> cholate + glycine in the system. glycocholate hydrolase (EC 3.5.1.24), encoded by lp_0067 or lp_2572 or lp_3362 or lp_3536.
Subsystem: glycocholate metabolism (bacteria)

- L-dihydroanticapsin + NAD+ -> L-anticapsin + NADH + H+ in the system. dihydroanticapsin dehydrogenase (EC 1.1.1.385), encoded by lp_2764.
Subsystem: bacilysin biosynthesis

- phosphate + alpha,alpha-trehalose 6-phosphate <-> beta-D-glucopyranose 1-phosphate + beta-D-glucose 6-phosphate in the system. trehalose-6-phosphate phosphorylase (EC 2.4.1.216), encoded by lp_0028.
- beta-D-glucopyranose 1-phosphate <-> beta-D-glucose 6-phosphate in the system. beta-phosphoglucomutase (EC 5.4.2.6), encoded by lp_0027 or lp_0066.
Subsystem: trehalose degradation III

- (2-aminoethyl)phosphonate + pyruvate <-> phosphonoacetaldehyde + L-alanine in the system. 2-aminoethylphosphonate aminotransferase (EC 2.6.1.37), encoded by lp_0710.
Subsystem: 2-aminoethylphosphonate degradation II

- 1D-chiro-inositol + NAD+ <-> 1-keto-D-chiro-inositol + NADH + H+ in the system. 1D-chiro-inositol 1-dehydrogenase (EC 1.1.1.369), encoded by lp_3606. PMID 112095, 16461681.
- myo-inositol + NAD+ <-> scyllo-inosose + NADH + H+ in the system. myo-inositol 2-dehydrogenase (EC 1.1.1.18), encoded by lp_3605 or lp_3606 or lp_3608 or lp_3612. PMID 20133360.
Subsystem: myo-, chiro- and scyllo-inositol degradation

- acetyl-CoA + Acyl carrier protein <-> Acetyl-ACP + coenzyme A in the system. [acyl-carrier-protein] S-acetyltransferase;acetyl CoA:ACP transacylase;acetyl-CoA:ACP transacylase (EC 2.3.1.86, 2.3.1.85, 2.3.1.38), encoded by lp_0588 or lp_1671.
Subsystem: superpathway of fatty acid biosynthesis initiation (E. coli)

- acetyl-CoA + Acyl carrier protein <-> Acetyl-ACP + coenzyme A in the system. [acyl-carrier-protein] S-acetyltransferase;acetyl CoA:ACP transacylase;acetyl-CoA:ACP transacylase (EC 2.3.1.86, 2.3.1.85, 2.3.1.38), encoded by lp_0588 or lp_1671.
Subsystem: fatty acid biosynthesis initiation II

- NAD+ + phenylacetaldehyde + H2O <-> NADH + phenylacetate + 2 H+ in the system. phenylacetaldehyde dehydrogenase (EC 1.2.1.39), encoded by lp_0047.
Subsystem: styrene degradation

- NAD+ + phenylacetaldehyde + H2O <-> NADH + phenylacetate + 2 H+ in the system. phenylacetaldehyde dehydrogenase (EC 1.2.1.39), encoded by lp_0047.
Subsystem: phenylethylamine degradation II

- NAD+ + phenylacetaldehyde + H2O <-> NADH + phenylacetate + 2 H+ in the system. phenylacetaldehyde dehydrogenase (EC 1.2.1.39), encoded by lp_0047.
Subsystem: L-phenylalanine degradation IV (mammalian, via side chain)

- NAD+ + phenylacetaldehyde + H2O <-> NADH + phenylacetate + 2 H+ in the system. phenylacetaldehyde dehydrogenase (EC 1.2.1.39), encoded by lp_0047.
Subsystem: phenylethylamine degradation I

- NAD+ + phenylacetaldehyde + H2O <-> NADH + phenylacetate + 2 H+ in the system. phenylacetaldehyde dehydrogenase (EC 1.2.1.39), encoded by lp_0047.
Subsystem: L-phenylalanine degradation II (anaerobic)

- D-serine -> 2-aminoprop-2-enoate + H+ + H2O in the system. D-serine ammonia-lyase (pyruvate-forming), encoded by lp_2776.
Subsystem: D-serine degradation

- ATP + 5-(2-hydroxyethyl)-4-methylthiazole -> ADP + H+ + 4-methyl-5-(2-phosphooxyethyl)thiazole in the system. hydroxyethylthiazole kinase (EC 2.7.1.50), encoded by lp_0113.
- 4-amino-2-methyl-5-(diphosphomethyl)pyrimidine + H+ + 4-methyl-5-(2-phosphooxyethyl)thiazole -> diphosphate + thiamine phosphate in the system. thiamine phosphate synthase;thiamine monophosphate pyrophosphorylase;TMP diphosphorylase;thiamine-phosphate diphosphorylase (EC 2.5.1.3), encoded by lp_0114 or lp_0115.
Subsystem: thiamine salvage II

- 2-oxoglutarate + L-2-aminoadipate <-> 2-oxoadipate + L-glutamate in the system. alpha-aminoadipate aminotransferase;L-2-aminoadipate aminotransferase;2-aminoadipate-2-oxoglutarate aminotransferase (EC 2.6.1.39), encoded by lp_1407 or lp_3207.
Subsystem: L-lysine degradation II (L-pipecolate pathway)

- 2-oxoglutarate + L-2-aminoadipate <-> 2-oxoadipate + L-glutamate in the system. alpha-aminoadipate aminotransferase;L-2-aminoadipate aminotransferase;2-aminoadipate-2-oxoglutarate aminotransferase (EC 2.6.1.39), encoded by lp_1407 or lp_3207.
Subsystem: L-lysine biosynthesis IV

- 2-oxoglutarate + L-2-aminoadipate <-> 2-oxoadipate + L-glutamate in the system. alpha-aminoadipate aminotransferase;L-2-aminoadipate aminotransferase;2-aminoadipate-2-oxoglutarate aminotransferase (EC 2.6.1.39), encoded by lp_1407 or lp_3207.
Subsystem: L-lysine degradation V

- 2-oxoglutarate + L-2-aminoadipate <-> 2-oxoadipate + L-glutamate in the system. alpha-aminoadipate aminotransferase;L-2-aminoadipate aminotransferase;2-aminoadipate-2-oxoglutarate aminotransferase (EC 2.6.1.39), encoded by lp_1407 or lp_3207.
Subsystem: L-lysine degradation XI (mammalian)

- 6-(hydroxymethyl)-7,8-dihydropterin + ATP -> AMP + (7,8-dihydropterin-6-yl)methyl diphosphate + H+ in the system. 6-hydroxymethyl-7,8-dihydropterin pyrophosphokinase;ATP:2-amino-4-hydroxy-6-hydroxymethyl-7,8-dihydropteridine 6-diphosphotransferase;2-amino-4-hydroxy-6-hydroxymethyldihydropteridine pyrophosphokinase;2-amino-4-hydroxy-6-hydroxymethyldihydropteridine diphosphokinase (EC 2.7.6.3), encoded by lp_3298.
Subsystem: 6-hydroxymethyl-dihydropterin diphosphate biosynthesis V (Pyrococcus)

- 6-(hydroxymethyl)-7,8-dihydropterin + ATP -> AMP + (7,8-dihydropterin-6-yl)methyl diphosphate + H+ in the system. 6-hydroxymethyl-7,8-dihydropterin pyrophosphokinase;ATP:2-amino-4-hydroxy-6-hydroxymethyl-7,8-dihydropteridine 6-diphosphotransferase;2-amino-4-hydroxy-6-hydroxymethyldihydropteridine pyrophosphokinase;2-amino-4-hydroxy-6-hydroxymethyldihydropteridine diphosphokinase (EC 2.7.6.3), encoded by lp_3298.
- GTP + 3 H2O -> 2,5-diamino-6-(5-phospho-D-ribosylamino)pyrimidin-4(3H)-one + formate + diphosphate + 2 H+ in the system. GTP cyclohydrolase II (EC 3.5.4.25), encoded by lp_1437.
Subsystem: 6-hydroxymethyl-dihydropterin diphosphate biosynthesis III (Chlamydia)

- 6-(hydroxymethyl)-7,8-dihydropterin + ATP -> AMP + (7,8-dihydropterin-6-yl)methyl diphosphate + H+ in the system. 6-hydroxymethyl-7,8-dihydropterin pyrophosphokinase;ATP:2-amino-4-hydroxy-6-hydroxymethyl-7,8-dihydropteridine 6-diphosphotransferase;2-amino-4-hydroxy-6-hydroxymethyldihydropteridine pyrophosphokinase;2-amino-4-hydroxy-6-hydroxymethyldihydropteridine diphosphokinase (EC 2.7.6.3), encoded by lp_3298.
Subsystem: 6-hydroxymethyl-dihydropterin diphosphate biosynthesis II (Methanocaldococcus)

- cytidine + H2O -> cytosine + D-Ribose in the system. cytidine nucleosidase (EC 3.2.2.3), encoded by lp_0363 or lp_2591 or lp_3615.
Subsystem: pyrimidine ribonucleosides salvage III

- ATP + H+ + sulfate <-> adenosine 5'-phosphosulfate + diphosphate in the system. sulfate adenylyltransferase;ATP sulfurylase (EC 2.7.7.4), encoded by lp_1378.
Subsystem: sulfate reduction V (dissimilatory, to thiosulfate)

- ATP + H+ + sulfate <-> adenosine 5'-phosphosulfate + diphosphate in the system. sulfate adenylyltransferase;ATP sulfurylase (EC 2.7.7.4), encoded by lp_1378.
Subsystem: sulfate reduction IV (dissimilatory, to hydrogen sufide))

- ATP + H+ + sulfate <-> adenosine 5'-phosphosulfate + diphosphate in the system. sulfate adenylyltransferase;ATP sulfurylase (EC 2.7.7.4), encoded by lp_1378.
Subsystem: sulfate reduction III (assimilatory)

- ATP + H+ + sulfate <-> adenosine 5'-phosphosulfate + diphosphate in the system. sulfate adenylyltransferase;ATP sulfurylase (EC 2.7.7.4), encoded by lp_1378.
Subsystem: sulfate reduction II (assimilatory)

- ATP + H+ + sulfate <-> adenosine 5'-phosphosulfate + diphosphate in the system. sulfate adenylyltransferase;ATP sulfurylase (EC 2.7.7.4), encoded by lp_1378.
- adenosine 5'-phosphosulfate + ATP <-> ADP + 3'-phosphoadenylyl-sulfate + H+ in the system. adenylyl-sulfate kinase;APS kinase;adenylylsulfate kinase (EC 2.7.1.25), encoded by lp_1379.
Subsystem: sulfate activation for sulfonation

- ATP + H+ + sulfate <-> adenosine 5'-phosphosulfate + diphosphate in the system. sulfate adenylyltransferase;ATP sulfurylase (EC 2.7.7.4), encoded by lp_1378.
Subsystem: sulfite oxidation III

- ADP + Reduced-NrdH-Proteins -> dADP + Oxidized-NrdH-Proteins + H2O in the system. 2'-deoxyadenosine 5'-diphosphate:oxidized NrdH glutaredoxin-like protein oxidoreductase;ADP reductase (EC 1.17.4.1), encoded by lp_0693.
- ATP + dADP -> ADP + dATP in the system. dADP kinase (EC 2.7.4.6), encoded by lp_0242.
Subsystem: adenosine deoxyribonucleotides de novo biosynthesis II

- ammonium + ATP + L-aspartate -> AMP + L-asparagine + diphosphate + H+ in the system. asparagine synthetase;L-aspartate:ammonia ligase (AMP-forming) (EC 6.3.1.1), encoded by lp_0957.
Subsystem: L-asparagine biosynthesis II

- (1S,2R)-1-C-(indol-3-yl)glycerol 3-phosphate <-> D-glyceraldehyde 3-phosphate + indole in the system. ;indole-3-glycerol phosphate lyase;indoleglycerol phosphate aldolase;Indole-3-glycerol phosphate lyase (EC 4.1.2.8), encoded by lp_1658.
Subsystem: DIBOA-glucoside biosynthesis

- Amino-Acids-20 + 6-(methylthio)-2-oxohexanoate <-> 2-Oxo-carboxylates + L-dihomomethionine in the system. 2-oxo-6-methylthiohexanoate aminotransferase, encoded by lp_2390.
Subsystem: aliphatic glucosinolate biosynthesis, side chain elongation cycle

- 4-(gamma-L-glutamylamino)butanoate + H2O -> 4-aminobutanoate + L-glutamate in the system. gamma-glutamyl-gamma-aminobutyrate hydrolase (EC 3.5.1.94), encoded by lp_0117.
Subsystem: putrescine degradation II

- 2E-11Z-icosa-2-11-dienoyl-ACPs + NADH + H+ -> 11Z-icos-11-enoyl-ACPs + NAD+ in the system. (2E,11Z)-icosa-2,11-dienoyl-[acp] reductase (EC 1.3.1.9), encoded by lp_0912.
- 11Z-3-oxo-icos-11-enoyl-ACPs + NADPH + H+ -> 3R-11Z-3-hydroxy-icos-11-enoyl-ACPs + NADP+ in the system. (11Z)-3-oxo-icos-11-enoyl-[acp] reductase (EC 1.1.1.100), encoded by lp_1674.
Subsystem: gondoate biosynthesis (anaerobic)

- ATP + octanoate + 3-methylcrotonoyl-CoA-carboxylase-lysine -> AMP + Octanoylated-domains + diphosphate + H+ in the system. lipoate-protein ligase;octanoate-non-lipoylated apo domain ligase (EC 6.3.1.20), encoded by lp_2734.
Subsystem: lipoate biosynthesis and incorporation II